One subsystem of blankName (saracardoso/Metabolic_Models), a genome-scale metabolic model of Homo sapiens: 120 reactions and 134 genes.

1. MAR00738, EC 2.3.1.50
   H+ + palmitoyl-CoA + serine → 3-dehydrosphinganine + CO2 + CoA  (cytosol)
   Genes: SPTLC1 and SPTLC2 and SPTLC3
   Evidence: PMID 17023427, 9363775, 17331073, 11242114, 10722674, 12704216, 1317856

2. MAR00741, EC 1.1.1.102
   3-dehydrosphinganine + H+ + NADPH → NADP+ + sphinganine  (cytosol)
   Genes: KDSR
   Evidence: PMID 15328338, 1317856

3. MAR00744, EC 2.7.1.91
   ATP + sphinganine → ADP + H+ + sphinganine-1-phosphate  (cytosol)
   Genes: SPHK2 or DBP or SPHK1
   Evidence: PMID 10947957, 10751414, 10802064, 11410609, 2061324 Closed in the default model.

4. MAR00746, EC 3.1.3.4
   H2O + sphinganine-1-phosphate → Pi + sphinganine  (cytosol)
   Genes: PLPP1 or LPIN2 or LPIN3 or LPIN1 or PLPP2 or PLPP3
   Evidence: PMID 12411432, 12815058, 7575445 Closed in the default model.

5. MAR00750, EC 2.3.1.24
   sphinganine + acyl-CoA pool → CoA + dihydroceramide pool + H+  (cytosol)
   Genes: CERS4 or CERS5 or CERS2 or CERS3 or CERS6 or CERS1
   Evidence: PMID 16793762, 16100120, 18165233, 1317856, 9655376

6. MAR00753, EC 3.5.1.23
   dihydroceramide pool + H2O ⇌ sphinganine + fatty acid pool  (cytosol)
   Genes: ACER3 or ASAH1 or ACER1 or ACER2 or ASAH2
   Evidence: PMID 12133002, 4475632, 5810070

7. MAR00754, EC 1.14.-.-
   dihydroceramide pool + H+ + NADPH + O2 → ceramide pool + 2 H2O + NADP+  (cytosol)
   Genes: DEGS1 or DEGS2
   Evidence: PMID 11937514, 9188692, 16137923, 9312549, 9677340, 8449895, 10880336, 10722759, 11937514, 8449895, 11937514, 10722759, 11937514, 8449895, 10880336, 10722759, 10880336 Closed in the default model.

8. MAR00736, EC 2.7.8.27
   ceramide pool + PC-LD pool → 1,2-diacylglycerol-LD-PC pool + SM pool  (cytosol)
   Genes: SGMS2 or SGMS1
   Evidence: PMID 17449912, 14685263, 19233134, 4339164, 4817756, 17982138

9. MAR00795, EC 3.1.4.12
   H2O + SM pool → ceramide pool + H+ + phosphocholine  (cytosol)
   Genes: SMPD3 or SMPD2 or SMPD4 or SMPD1 or ENPP7
   Evidence: PMID 10823942, 12885774, 37279 Closed in the default model.

10. MAR00758, EC 2.3.1.24
   ceramide pool + CoA + H+ → sphingosine + acyl-CoA pool  (cytosol)
   Genes: CERS4 or CERS5 or CERS2 or CERS3 or CERS6 or CERS1
   Evidence: PMID 17713573, 1317856, 9655376

11. MAR00773, EC 2.7.1.91
   ATP + sphingosine → ADP + H+ + sphingosine-1-phosphate  (cytosol)
   Genes: SPHK2 or DBP or SPHK1
   Evidence: PMID 10947957, 10751414, 10802064, 11410609, 2061324

12. MAR00775, EC 3.1.3.4
   H2O + sphingosine-1-phosphate → Pi + sphingosine  (cytosol)
   Genes: PLPP1 or LPIN2 or LPIN3 or LPIN1 or PLPP2 or PLPP3
   Evidence: PMID 9705349 Closed in the default model.

13. MAR00779, EC 4.1.2.27
   sphingosine-1-phosphate → ethanolamine-phosphate + hexadecenal  (cytosol)
   Genes: SGPL1
   Evidence: PMID 18558101, 11018465, 2061324, 5432798

14. MAR00748, EC 4.1.2.27
   ethanolamine-phosphate + hexadecanal → sphinganine-1-phosphate  (cytosol)
   Genes: SGPL1
   Evidence: PMID 8558101, 11018465, 2061324, 5432798

15. MAR00781, EC 1.3.1.27
   H+ + hexadecenal + NADPH → hexadecanal + NADP+  (cytosol)

16. MAR00760, EC 2.7.1.138
   ATP + ceramide pool → ADP + ceramide-1P pool + H+  (cytosol)
   Genes: CERK
   Evidence: PMID 11956206

17. MAR00767, EC 3.1.3.4
   ceramide-1P pool + H2O → ceramide pool + Pi  (cytosol)
   Genes: PLPP1 or LPIN2 or PLPPR2 or PLPPR4 or PLPPR3 or LPIN3 or LPIN1 or PLPP2 or PLPP5 or PLPP3 or PLPP4
   Evidence: PMID 8403799

18. MAR00761, EC 2.4.1.80
   ceramide pool + UDP-glucose → glucosylceramide pool + H+ + UDP  (cytosol)
   Genes: UGCG
   Evidence: PMID 10856719

19. MAR00762, EC 3.2.1.45
   glucosylceramide pool + H2O → ceramide pool + glucose  (cytosol)
   Genes: GBA2 or GBA1 or GBA3
   Evidence: PMID 12133002, 4475632, 5810070 Closed in the default model.

20. Ceramide Diffusion
   ceramide pool [extracellular] ⇌ ceramide pool [cytosol]

21. MAR08245
   H2O + SM pool → sphingosylphosphorylcholine + fatty acid pool  (cytosol) Closed in the default model.

22. MAR08246, EC 3.1.4.12
   H2O + sphingosylphosphorylcholine → H+ + phosphocholine + sphingosine  (cytosol)
   Genes: SMPD3 or SMPD2 or SMPD4 or SMPD1 or ENPP7 Closed in the default model.

23. MAR08219
   dihydroceramide pool + NADP+ → ceramide pool + H+ + NADPH  (cytosol)
   Genes: DEGS1 or DEGS2 Closed in the default model.

24. MAR08220
   dihydroceramide pool + FAD → ceramide pool + FADH2  (cytosol)
   Genes: DEGS1 or DEGS2 Closed in the default model.

25. RE2675C
   dihydroceramide pool + H+ + NADH + O2 → ceramide pool + 2 H2O + NAD+  (cytosol)
   Evidence: PMID 10722759, 10880336, 11937514, 8449895

26. MAR00763, EC 2.7.8.3
   CDP-choline + ceramide pool → CMP + H+ + SM pool  (endoplasmic reticulum)
   Evidence: PMID 10856719, 13610834 Closed in the default model.

27. MAR00783, EC 3.1.3.4
   H2O + sphingosine-1-phosphate → Pi + sphingosine  (extracellular)
   Genes: PLPP1 or PLPP2 or PLPP3
   Evidence: PMID 9705349 Closed in the default model.

28. MAR08147, EC 2.4.1.-
   glucosylceramide pool + UDP-galactose → H+ + LacCer pool + UDP  (Golgi apparatus)
   Genes: B3GNT3 Closed in the default model.

29. MAR08148, EC 2.4.1.228
   LacCer pool + UDP-galactose → globotriaosylceramide + H+ + UDP  (Golgi apparatus)
   Genes: A4GALT

30. MAR08149, EC 2.4.1.79
   globotriaosylceramide + UDP-N-acetyl-D-galactosamine → globoside + H+ + UDP  (Golgi apparatus)
   Genes: B3GALNT1

31. MAR08150, EC 2.4.1.-
   globoside + UDP-galactose → galactosylgloboside + H+ + UDP  (Golgi apparatus)
   Genes: B3GALT5

32. MAR08151, EC 2.4.1.-
   galactosylgloboside + UDP-N-acetylglucosamine → glcnac-gal-globoside + H+ + UDP  (Golgi apparatus)
   Genes: B3GNT3 Closed in the default model.

33. MAR08152, EC 2.4.1.-
   glcnac-gal-globoside + UDP-galactose → gal-glcnac-gal-globoside + H+ + UDP  (Golgi apparatus)
   Genes: B3GNT3 Closed in the default model.

34. MAR08155, EC 2.4.99.4
   CMP-N-acetylneuraminate + galactosylgloboside → CMP + H+ + sialyl-galactosylgloboside  (Golgi apparatus)
   Genes: ST3GAL1 or ST3GAL4 or ST3GAL2

35. MAR08156, EC 2.4.99.-
   CMP-N-acetylneuraminate + sialyl-galactosylgloboside → CMP + H+ + sialyl(1,3)-sialyl(2,6)-galactosylgloboside  (Golgi apparatus)
   Genes: ST6GALNAC2 Closed in the default model.

36. MAR08159, EC 2.4.99.-
   CMP-N-acetylneuraminate + sialyl-galactosylgloboside → CMP + H+ + sialyl(2,3)-sialyl(2,6)-galactosylgloboside  (Golgi apparatus)
   Genes: ST6GALNAC2 Closed in the default model.

37. MAR08162, EC 2.4.99.8
   CMP-N-acetylneuraminate + sialyl-galactosylgloboside → CMP + disialylgalactosylgloboside + H+  (Golgi apparatus)
   Genes: ST8SIA1

38. MAR08221, EC 2.4.1.69
   galactosylgloboside + GDP-L-fucose → fucosyl-galactosylgloboside + GDP + H+  (Golgi apparatus)
   Genes: FUT1 or FUT2 Closed in the default model.

39. MAR08194, EC 2.4.1.-
   globoside + N-acetylgalactosamine → beta-GalNAc-globoside + H2O  (Golgi apparatus)
   Genes: B3GNT3 Closed in the default model.

40. MAR08198, EC 2.4.1.88
   globoside + UDP-N-acetyl-D-galactosamine → alpha-GalNAc-globoside + H+ + UDP  (Golgi apparatus)
   Genes: GBGT1 Closed in the default model.

41. MAR08249, EC 2.4.1.-
   globotriaosylceramide + UDP-galactose → galthcrm heparan sulfate + H+ + UDP  (Golgi apparatus)
   Genes: B3GNT3 Closed in the default model.

42. MAR08250, EC 2.4.1.-
   galthcrm heparan sulfate + UDP-galactose → galgalthcrm heparan sulfate + H+ + UDP  (Golgi apparatus)
   Genes: B3GNT3 Closed in the default model.

43. MAR08251, EC 2.4.1.-
   galgalthcrm heparan sulfate + UDP-galactose → galgalgalthcrm heparan sulfate + H+ + UDP  (Golgi apparatus)
   Genes: B3GNT3 Closed in the default model.

44. MAR08165, EC 2.4.1.92
   LacCer pool + UDP-N-acetyl-D-galactosamine → GA2 + H+ + UDP  (Golgi apparatus)
   Genes: B4GALNT1 Closed in the default model.

45. MAR08166, EC 2.4.1.62
   GA2 + UDP-galactose → GA1 + H+ + UDP  (Golgi apparatus)
   Genes: B3GALT4

46. MAR08167, EC 2.4.99.4
   CMP-N-acetylneuraminate + GA1 → CMP + GM1b + H+  (Golgi apparatus)
   Genes: ST3GAL1 or ST3GAL4 or ST3GAL2

47. MAR08168, EC 2.4.99.-, 2.4.99.7
   CMP-N-acetylneuraminate + GM1b → CMP + GD1alpha + H+  (Golgi apparatus)
   Genes: ST6GALNAC5 or ST6GALNAC4 or ST6GALNAC6 or ST6GALNAC3 Closed in the default model.

48. MAR08169, EC 2.4.99.-
   CMP-N-acetylneuraminate + GD1alpha → CMP + GT1aalpha + H+  (Golgi apparatus)
   Genes: ST6GALNAC2 Closed in the default model.

49. MAR08170, EC 2.4.99.-
   CMP-N-acetylneuraminate + GT1aalpha → CMP + GQ1balpha + H+  (Golgi apparatus)
   Genes: ST6GALNAC2

50. MAR08171, EC 2.4.99.-
   CMP-N-acetylneuraminate + GM1b → CMP + GD1c + H+  (Golgi apparatus)
   Genes: ST8SIA5
   Evidence: PMID 9199191

51. MAR08172, EC 2.4.99.-
   CMP-N-acetylneuraminate + GA2 → CMP + GM2alpha + H+  (Golgi apparatus)
   Genes: ST6GALNAC2 Closed in the default model.

52. MAR08173, EC 2.4.1.-
   GM2alpha + UDP-galactose → GM1alpha + H+ + UDP  (Golgi apparatus)
   Genes: B3GNT3 Closed in the default model.

53. MAR08174, EC 2.4.99.-
   CMP-N-acetylneuraminate + GM1alpha → CMP + GD1beta + H+  (Golgi apparatus)
   Genes: ST6GALNAC2 Closed in the default model.

54. MAR08184, EC 2.4.99.9
   CMP-N-acetylneuraminate + LacCer pool → CMP + GM3 + H+  (Golgi apparatus)
   Genes: ST3GAL5

55. MAR08179
   CMP-N-acetylneuraminate + GM3 → CMP + GD3 + H+  (Golgi apparatus)
   Genes: ST8SIA1

56. MAR08180, EC 2.4.99.-
   CMP-N-acetylneuraminate + GD3 → CMP + GT3 + H+  (Golgi apparatus)
   Genes: ST8SIA5
   Evidence: PMID 9199191

57. MAR08192, EC 2.4.1.92
   GT3 + UDP-N-acetyl-D-galactosamine → GT2 + H+ + UDP  (Golgi apparatus)
   Genes: B4GALNT1 Closed in the default model.

58. MAR08187, EC 2.4.1.62
   GT2 + UDP-galactose → GT1c + H+ + UDP  (Golgi apparatus)
   Genes: B3GALT4 Closed in the default model.

59. MAR08176, EC 2.4.99.-
   CMP-N-acetylneuraminate + GT1c → CMP + GQ1c + H+  (Golgi apparatus)
   Genes: ST6GALNAC2 Closed in the default model.

60. MAR08177, EC 2.4.99.-
   CMP-N-acetylneuraminate + GQ1c → CMP + GP1c + H+  (Golgi apparatus)
   Genes: ST8SIA5
   Evidence: PMID 1606358 Closed in the default model.

61. MAR08183, EC 2.4.99.-
   CMP-N-acetylneuraminate + GQ1c → CMP + GP1calpha + H+  (Golgi apparatus)
   Genes: ST8SIA5 Closed in the default model.

62. MAR08228
   acetyl-CoA + GT3 → 9-O-acetylated-GT3 + CoA  (Golgi apparatus)
   Genes: SLC33A1

63. MAR08191, EC 2.4.1.92
   GD3 + UDP-N-acetyl-D-galactosamine → GD2 + H+ + UDP  (Golgi apparatus)
   Genes: B4GALNT1

64. MAR08186, EC 2.4.1.62
   GD2 + UDP-galactose → GD1b + H+ + UDP  (Golgi apparatus)
   Genes: B3GALT4

65. MAR08189, EC 2.4.99.4
   CMP-N-acetylneuraminate + GD1b → CMP + GT1b + H+  (Golgi apparatus)
   Genes: ST3GAL1 or ST3GAL4 or ST3GAL2

66. MAR08178, EC 2.4.99.-
   CMP-N-acetylneuraminate + GT1b → CMP + GQ1balpha + H+  (Golgi apparatus)
   Genes: ST6GALNAC6

67. MAR08181, EC 2.4.99.-
   CMP-N-acetylneuraminate + GT1b → CMP + GQ1b + H+  (Golgi apparatus)
   Genes: ST8SIA5
   Evidence: PMID 9199191 Closed in the default model.

68. MAR08226
   acetyl-CoA + GD3 → 9-O-acetylated-GD3 + CoA  (Golgi apparatus)
   Genes: SLC33A1

69. MAR08190, EC 2.4.1.92
   GM3 + UDP-N-acetyl-D-galactosamine → GM2 + H+ + UDP  (Golgi apparatus)
   Genes: B4GALNT1 Closed in the default model.

70. MAR08185, EC 2.4.1.62
   GM2 + UDP-galactose → GM1 + H+ + UDP  (Golgi apparatus)
   Genes: B3GALT4

71. MAR08188, EC 2.4.99.4
   CMP-N-acetylneuraminate + GM1 → CMP + GD1a + H+  (Golgi apparatus)
   Genes: ST3GAL1 or ST3GAL4 or ST3GAL2

72. MAR08175, EC 2.4.99.-
   CMP-N-acetylneuraminate + GD1a → CMP + GT1aalpha + H+  (Golgi apparatus)
   Genes: ST6GALNAC6

73. MAR08182, EC 2.4.99.-
   CMP-N-acetylneuraminate + GD1a → CMP + GT1a + H+  (Golgi apparatus)
   Genes: ST8SIA5
   Evidence: PMID 9199191 Closed in the default model.

74. MAR08197
   beta-GalNAc-globoside + H+ + UDP → globoside + UDP-N-acetyl-D-galactosamine  (lysosome) Closed in the default model.

75. MAR08201, EC 3.2.1.49
   alpha-GalNAc-globoside + H+ + UDP → globoside + UDP-N-acetyl-D-galactosamine  (lysosome)
   Genes: NAGA Closed in the default model.

76. MAR00786, EC 3.2.1.23
   H2O + LacCer pool → galactose + glucosylceramide pool  (lysosome)
   Genes: LCT and GLB1L and GLB1 and TMPPE Closed in the default model.

77. MAR08206, EC 2.8.2.11
   D-galactosyl-N-acylsphingosine + PAPS → H+ + PAP + sulfatide galactocerebroside  (Golgi apparatus)
   Genes: GAL3ST1

78. MAR08209
   H2O + sulfatide galactocerebroside → D-galactosyl-N-acylsphingosine + H+ + sulfate  (lysosome)
   Genes: ARSA

79. MAR08210, EC 3.2.1.46
   D-galactosyl-N-acylsphingosine + H2O → ceramide pool + galactose  (lysosome)
   Genes: GALC Closed in the default model.

80. MAR08211
   ceramide pool + H2O → sphingosine + fatty acid pool  (lysosome)
   Genes: ASAH1

81. MAR08212, EC 2.8.2.11
   digalactosylceramide + PAPS → digalactosylceramidesulfate + H+ + PAP  (Golgi apparatus)
   Genes: GAL3ST1 Closed in the default model.

82. MAR08217, EC 3.2.1.22
   digalactosylceramide + H2O → D-galactosyl-N-acylsphingosine + galactose  (lysosome)
   Genes: GLA

83. MAR08224
   acetyl-CoA + GD3 → 9-O-acetylated-GD3 + CoA  (cytosol)
   Genes: SLC33A1

84. MAR08227
   acetyl-CoA + GT3 → 9-O-acetylated-GT3 + CoA  (cytosol)
   Genes: SLC33A1

85. MAR08233, EC 3.1.3.-
   H2O + sphinganine-1-phosphate → Pi + sphinganine  (endoplasmic reticulum)
   Genes: SGPP1

86. MAR08235, EC 3.1.3.-
   H2O + sphingosine-1-phosphate → Pi + sphingosine  (endoplasmic reticulum)
   Genes: SGPP1

87. MAR08238, EC 4.1.2.27
   H2O + sphingosine-1-phosphate → ethanolamine-phosphate + H+ + palmitate  (endoplasmic reticulum)
   Genes: SGPL1

88. MAR08248, EC 2.4.1.80
   ceramide pool + UDP-glucose → glucosylceramide pool + H+ + UDP  (endoplasmic reticulum)
   Genes: UGCG

89. MAR00765, EC 2.4.1.-
   glucosylceramide pool + UDP-galactose → H+ + LacCer pool + UDP  (endoplasmic reticulum)
   Genes: GLT8D1 or B4GALT7 or PIGV or PIGB or POMGNT1 or B4GALT1 or UGGT2 or GALNTL5 or GALNT7 or B4GALT2 or A4GNT or B4GALT6 or PIGZ or GLT8D2 or B4GALT4 or GCNT7 or STT3A or UGGT1 or B4GALNT3 or PIGM or OGT or GBGT1 or B3GNT7 or B4GALT5 or B4GALT3 or B3GALT2 or B3GALNT2 or POGLUT1 or STT3B or B4GALNT2 or MGAT5B or B3GNT2 or B3GALT1 or FUT9 or POFUT3 or QTGAL or B3GNT4 or B3GNT5 or B3GNT8 or B3GNT3 or FUT7 or B4GALNT4 or B3GALT5 or B3GLCT or ALG1L1P or FUT4 or POFUT4 or B3GNT6 or GLT6D1 or MGAT4D or B3GNT9 or ALG1L2
   Evidence: PMID 10856719

90. Beta-1, 4 N-Acetylgalactosaminyltransferase, EC 2.4.1.92
   UDP-N-acetyl-D-galactosamine + Galactosyl Glucosyl Ceramide → GA2 + H+ + UDP  (Golgi apparatus)
   Genes: B4GALNT1
   Evidence: PMID 1601877, 8702839

91. Beta-Galactosidase, Lysosomal
   H2O + Ganglioside Gm1 → galactose + GM2  (lysosome)
   Genes: CTSA or GALNS or GLB1 or GM2A or PSAP or NEU1

92. Hexosaminidase A, Lysosomal
   GM2 + H2O → GM3 + N-acetylgalactosamine  (lysosome)
   Genes: HEXB and GM2A and HEXA

93. Sialidase, Lysosomal (Neu1)
   GM3 + H2O → N-acetylneuraminate + Galactosyl Glucosyl Ceramide  (lysosome)
   Genes: CTSA and GALNS and GLB1 and NEU1

94. Beta-Galactosidase, Lysosomal
   H2O + GA1 → galactose + GA2  (lysosome)
   Genes: CTSA or GALNS or GLB1 or GM2A or PSAP or NEU1

95. Hexosaminidase A;Lysosomal Or Hexosaminidase B;Lysosomal
   H2O + GA2 → N-acetylgalactosamine + Galactosyl Glucosyl Ceramide  (lysosome)
   Genes: (HEXB and GM2A and HEXA) or (HEXB and GM2A)

96. Beta-Galactosidase, Lysosomal
   H2O + GD1b → galactose + GD2  (lysosome)
   Genes: GLB1

97. Hexosaminidase A, Lysosomal
   H2O + GD2 → N-acetylgalactosamine + GD3  (lysosome)
   Genes: HEXB and HEXA

98. Alpha-Galactosidase, Lysosomal
   globotriaosylceramide + H2O → galactose + Galactosyl Glucosyl Ceramide  (lysosome)
   Genes: GLA and PSAP

99. Sialidase, Cytosol (Neu2)
   GD1a + H2O → N-acetylneuraminate + Ganglioside Gm1  (cytosol)
   Genes: NEU2 Closed in the default model.

100. Sialidase, Cytosol (Neu2)
   H2O + Ganglioside Gm1 → GA1 + N-acetylneuraminate  (cytosol)
   Genes: NEU2 Closed in the default model.

101. Sialidase, Cytosol (Neu2)
   GD1b + H2O → N-acetylneuraminate + Ganglioside Gm1  (cytosol)
   Genes: NEU2 Closed in the default model.

102. Sialidase, Plasma Membrane (Neu3)
   GD1c + H2O → N-acetylneuraminate + GM1b  (extracellular)

103. Sialidase, Plasma Membrane (Neu3)
   H2O + GM1b → N-acetylneuraminate + GA1  (extracellular)
   Genes: NEU3

104. Sialidase, Plasma Membrane (Neu3)
   H2O + GD1a → N-acetylneuraminate + Ganglioside Gm1  (extracellular)
   Genes: NEU3 Closed in the default model.

105. Sialidase, Plasma Membrane (Neu3)
   GQ1b + H2O → N-acetylneuraminate + GT1b  (extracellular)
   Genes: NEU3 Closed in the default model.

106. Sialidase, Plasma Membrane (Neu3)
   H2O + GT1b → N-acetylneuraminate + GD1b  (extracellular)
   Genes: NEU3 Closed in the default model.

107. Sialidase, Plasma Membrane (Neu3)
   H2O + GD1b → N-acetylneuraminate + Ganglioside Gm1  (extracellular)
   Genes: NEU3 Closed in the default model.

108. Sialidase, Plasma Membrane (Neu3)
   H2O + GD2 → GM2 + N-acetylneuraminate  (extracellular)
   Genes: NEU3 Closed in the default model.

109. Hexosaminidase A, Plasma Membrane
   H2O + GM2 → N-acetylgalactosamine + GM3  (extracellular)
   Genes: HEXB and GM2A and HEXA

110. Sialidase, Plasma Membrane (Neu3)
   H2O + GM3 → N-acetylneuraminate + Galactosyl Glucosyl Ceramide  (extracellular)
   Genes: NEU3 Closed in the default model.

111. Beta-Galactosidase, Plasma Membrane
   H2O + Galactosyl Glucosyl Ceramide → galactose + glucosylceramide pool  (extracellular)
   Genes: GLB1

112. MAR00766, EC 3.2.1.23
   galactose + glucosylceramide pool → H2O + LacCer pool  (extracellular)
   Genes: LCT or GLB1L or GLB1
   Evidence: PMID 12133002, 4475632, 5810070

113. Beta-Glucosidase, Plasma Membrane (Gba2)
   glucosylceramide pool + H2O → glucose + ceramide pool  (extracellular)
   Genes: GBA2 Closed in the default model.

114. Sphingomyelin Synthase 2
   PC-LD pool + ceramide pool → SM pool + 1,2-diacylglycerol-LD-PC pool  (extracellular)
   Genes: SGMS2 Closed in the default model.

115. Alpha-N-Acetylneuraminate Alpha-2, 8-Sialyltransferase
   GM3 + CMP-N-acetylneuraminate → CMP + H+ + GD3  (extracellular)
   Genes: ST8SIA4

116. Sialidase, Plasma Membrane (Neu3)
   H2O + GD3 → N-acetylneuraminate + GM3  (extracellular)
   Genes: NEU3 Closed in the default model.

117. MAR00735, EC 2.7.8.27
   ceramide pool + PC-LD pool → SM pool + 1,2-diacylglycerol-LD-PC pool  (Golgi apparatus)
   Genes: SGMS2 or SGMS1
   Evidence: PMID 17449912, 14976195, 14685263, 4339164, 4817756 Closed in the default model.

118. MAR08242, EC 3.1.4.12
   H2O + SM pool → ceramide pool + H+ + phosphocholine  (Golgi apparatus)
   Genes: SMPD3 Closed in the default model.

119. Sphingomyelin Synthase
   ceramide pool + PC-LD pool → SM pool + 1,2-diacylglycerol-LD-PC pool  (nucleus) Closed in the default model.

120. Neutral Sphingomyelinase
   H2O + SM pool → H+ + ceramide pool + phosphocholine  (nucleus)
   Genes: SMPD3 Closed in the default model.

Genes: SGMS2, SGMS1, SPTLC1, SPTLC2, SPTLC3, KDSR, SPHK2, DBP, SPHK1, PLPP1, LPIN2, LPIN3, LPIN1, PLPP2, PLPP3, SGPL1, CERS4, CERS5, CERS2, CERS3, CERS6, CERS1, ACER3, ASAH1, ACER1, ACER2, ASAH2, DEGS1, DEGS2, CERK, UGCG, GBA2, GBA1, GBA3, GLT8D1, B4GALT7, PIGV, PIGB, POMGNT1, B4GALT1, UGGT2, GALNTL5, GALNT7, B4GALT2, A4GNT, B4GALT6, PIGZ, GLT8D2, B4GALT4, GCNT7, STT3A, UGGT1, B4GALNT3, PIGM, OGT, GBGT1, B3GNT7, B4GALT5, B4GALT3, B3GALT2, B3GALNT2, POGLUT1, STT3B, B4GALNT2, MGAT5B, B3GNT2, B3GALT1, FUT9, POFUT3, QTGAL, B3GNT4, B3GNT5, B3GNT8, B3GNT3, FUT7, B4GALNT4, B3GALT5, B3GLCT, ALG1L1P, FUT4, POFUT4, B3GNT6, GLT6D1, MGAT4D, B3GNT9, ALG1L2, LCT, GLB1L, GLB1, PLPPR2, PLPPR4, PLPPR3, PLPP5, PLPP4, SMPD3, SMPD2, SMPD4, SMPD1, ENPP7, A4GALT, B3GALNT1, ST3GAL1, ST3GAL4, ST3GAL2, ST6GALNAC2, ST8SIA1, B4GALNT1, B3GALT4, ST6GALNAC5, ST6GALNAC4, ST6GALNAC6, ST6GALNAC3, ST8SIA5, ST3GAL5, NAGA, TMPPE, GAL3ST1, ARSA, GALC, GLA, FUT1, FUT2, SLC33A1, SGPP1, CTSA, GALNS, GM2A, PSAP, NEU1, HEXB, HEXA, NEU2, NEU3, ST8SIA4

Subsystem: Sphingolipid metabolism